Biosynthesis of cofactors - Sinocyclocheilus rhinocerous
KEGG pathway srx01240
Organism: Sinocyclocheilus rhinocerous (Eukaryotes > Animals > Fishes > Cypriniformes)
Projected from a reference pathway through KEGG orthologs, so not all of it need apply to this organism.
Class: Pathway map

Heme biosynthesis, animals and fungi, glycine => heme (module M00868, complete in this genome)
1. Glycine => 5-Aminolevulinate. Succinyl-CoA + Glycine <=> 5-Aminolevulinate + CoA + CO2 (R00830, EC 2.3.1.37). Catalysed by 5-aminolevulinate synthase: 107731137, 107738883, alas2 (107745783), alas1 (107747836).
2. 5-Aminolevulinate => Porphobilinogen. 2 5-Aminolevulinate <=> Porphobilinogen + 2 H2O (R00036, EC 4.2.1.24). Catalysed by porphobilinogen synthase: alad (107730348), 107746479.
3. Porphobilinogen => Hydroxymethylbilane. 4 Porphobilinogen + H2O <=> Hydroxymethylbilane + 4 Ammonia (R00084, EC 2.5.1.61). Catalysed by hydroxymethylbilane synthase: 107717875, 107718294, 107722788, hmbsb (107743703).
4. Hydroxymethylbilane => Uroporphyrinogen III. Hydroxymethylbilane <=> Uroporphyrinogen III + H2O (R03165, EC 4.2.1.75). Catalysed by uroporphyrinogen-III synthase: uros (107715305).
5. Uroporphyrinogen III => Coproporphyrinogen III. Uroporphyrinogen III <=> Coproporphyrinogen III + 4 CO2 (R03197, EC 4.1.1.37). Catalysed by uroporphyrinogen decarboxylase: 107714848, urod (107729049).
6. Coproporphyrinogen III => Protoporphyrinogen IX. Coproporphyrinogen III + Oxygen <=> Protoporphyrinogen IX + 2 CO2 + 2 H2O (R03220, EC 1.3.3.3). Catalysed by coproporphyrinogen III oxidase: 107717573, 107751032.
7. Protoporphyrinogen IX => Protoporphyrin. Protoporphyrinogen IX + 3 Oxygen <=> Protoporphyrin + 3 Hydrogen peroxide (R03222, EC 1.3.3.4). Catalysed by protoporphyrinogen/coproporphyrinogen III oxidase: ppox (107719118).
8. Protoporphyrin => Heme. Protoporphyrin + Fe2+ <=> Heme + 2 H+ (R00310, EC 4.98.1.1). Catalysed by protoporphyrin/coproporphyrin ferrochelatase: fech (107737470).

Ubiquinone biosynthesis, eukaryotes, 4-hydroxybenzoate + polyprenyl-PP => ubiquinone (module M00128, complete in this genome)
1. 4-Hydroxybenzoate + all-trans-Polyprenyl diphosphate => 4-Hydroxy-3-polyprenylbenzoate. all-trans-Polyprenyl diphosphate + 4-Hydroxybenzoate <=> 4-Hydroxy-3-polyprenylbenzoate + Diphosphate (R05000, EC 2.5.1.39). Catalysed by 4-hydroxybenzoate polyprenyltransferase: 107720199, coq2 (107756326).
2. 4-Hydroxy-3-polyprenylbenzoate => 3,4-Dihydroxy-5-polyprenylbenzoate. 4-Hydroxy-3-polyprenylbenzoate + 2 Reduced [2Fe-2S] ferredoxin + Oxygen + 2 H+ <=> 3,4-Dihydroxy-5-polyprenylbenzoate + 2 Oxidized [2Fe-2S] ferredoxin + H2O (R08770, EC 1.14.15.45). Catalysed by 4-hydroxy-3-polyprenylbenzoate 5-hydroxylase / 2-methoxy-6-polyprenylphenol 4-hydroxylase: 107732250, 107739237.
3. 3,4-Dihydroxy-5-polyprenylbenzoate => 3-Methoxy-4-hydroxy-5-polyprenylbenzoate. 3,4-Dihydroxy-5-polyprenylbenzoate + S-Adenosyl-L-methionine <=> 3-Methoxy-4-hydroxy-5-polyprenylbenzoate + S-Adenosyl-L-homocysteine (R08771, EC 2.1.1.114). Catalysed by polyprenyldihydroxybenzoate methyltransferase / 3-demethylubiquinol 3-O-methyltransferase: 107711746, 107716851.
4. 3-Methoxy-4-hydroxy-5-polyprenylbenzoate => 2-Polyprenyl-6-methoxyphenol. 3-Methoxy-4-hydroxy-5-polyprenylbenzoate <=> 2-Polyprenyl-6-methoxyphenol + CO2 (R08772, EC 4.1.1.130). Catalysed by 4-hydroxy-3-methoxy-5-polyprenylbenzoate decarboxylase: coq4 (107730355).
5. 2-Polyprenyl-6-methoxyphenol => 2-Methoxy-6-all-trans-polyprenyl-1,4-benzoquinol. 2-Polyprenyl-6-methoxyphenol + 2 Reduced [2Fe-2S] ferredoxin + Oxygen + 2 H+ <=> 2-Methoxy-6-all-trans-polyprenyl-1,4-benzoquinol + 2 Oxidized [2Fe-2S] ferredoxin + H2O (R13426, EC 1.14.15.46). Catalysed by 4-hydroxy-3-polyprenylbenzoate 5-hydroxylase / 2-methoxy-6-polyprenylphenol 4-hydroxylase: 107732250, 107739237.
6. 2-Methoxy-6-all-trans-polyprenyl-1,4-benzoquinol => 5-Methoxy-2-methyl-3-(all-trans-polyprenyl)benzene-1,4-diol. S-Adenosyl-L-methionine + 2-Methoxy-6-all-trans-polyprenyl-1,4-benzoquinol <=> S-Adenosyl-L-homocysteine + 5-Methoxy-2-methyl-3-(all-trans-polyprenyl)benzene-1,4-diol (R09737, EC 2.1.1.201). Catalysed by 2-methoxy-6-polyprenyl-1,4-benzoquinol methylase: 107707851, 107755815.
7. 5-Methoxy-2-methyl-3-(all-trans-polyprenyl)benzene-1,4-diol => 2-Polyprenyl-3-methyl-6-methoxy-1,4-benzoquinone. Reaction R13456. No gene is listed for this step.
8. 2-Polyprenyl-3-methyl-6-methoxy-1,4-benzoquinone => 2-Polyprenyl-3-methyl-5-hydroxy-6-methoxy-1,4-benzoquinone. Reaction R13408. No gene is listed for this step.
9. 2-Polyprenyl-3-methyl-5-hydroxy-6-methoxy-1,4-benzoquinone => Ubiquinone. 2-Polyprenyl-3-methyl-5-hydroxy-6-methoxy-1,4-benzoquinone + S-Adenosyl-L-methionine <=> Ubiquinone + S-Adenosyl-L-homocysteine (R08781, EC 2.1.1.64). Catalysed by polyprenyldihydroxybenzoate methyltransferase / 3-demethylubiquinol 3-O-methyltransferase: 107711746, 107716851.

Adenine ribonucleotide biosynthesis, IMP => ADP,ATP (module M00049, complete in this genome)
1. IMP => N6-(1,2-Dicarboxyethyl)-AMP. GTP + IMP + L-Aspartate <=> GDP + Orthophosphate + N6-(1,2-Dicarboxyethyl)-AMP (R01135, EC 6.3.4.4). Catalysed by adenylosuccinate synthase: 107715360, adss1 (107716041), 107726566, 107733748, 107747588, adss2l (107756158).
2. N6-(1,2-Dicarboxyethyl)-AMP => AMP. N6-(1,2-Dicarboxyethyl)-AMP <=> Fumarate + AMP (R01083, EC 4.3.2.2). Catalysed by adenylosuccinate lyase: 107710036, adsl (107740606).
3. AMP => ADP. ATP + AMP <=> 2 ADP (R00127, EC 2.7.4.3). Catalysed by adenylate kinase: ak5 (107708748), 107709188, ak8 (107709704), 107710539, 107715674, 107724312, 107731024, 107740835, 107741445, ak1 (107741502), ak7a (107747964), 107750871, 107751777, 107751872; adenylate kinase: ak6 (107744419); adenylate/nucleoside-diphosphate kinase: ak9 (107710556). Alternatively: Nucleoside triphosphate + AMP <=> NDP + ADP (R00333, EC 2.7.4.10). Catalysed by nucleoside-triphosphate--adenylate kinase: 107713310, 107744244.
4. ADP => ATP. ATP + NDP <=> ADP + Nucleoside triphosphate (R00331, EC 2.7.4.6). Catalysed by nucleoside-diphosphate kinase: 107715653, 107718576, nme6 (107723520), 107727143, nme7 (107731836), 107732015, 107734222, 107745909, 107746317, nme3 (107754444), 107757730; adenylate/nucleoside-diphosphate kinase: ak9.

Pyrimidine ribonucleotide biosynthesis, UMP => UDP/UTP,CDP/CTP (module M00052, complete in this genome)
1. UMP <=> UDP. ATP + UMP <=> ADP + UDP (R00158, EC 2.7.4.14). Catalysed by UMP-CMP kinase: 107709354, cmpk1 (107719256); UMP-CMP kinase 2, mitochondrial: 107707687, 107752801.
2. UDP <=> UTP. ATP + UDP <=> ADP + UTP (R00156, EC 2.7.4.6). Catalysed by nucleoside-diphosphate kinase: 107715653, 107718576, nme6, 107727143, nme7, 107732015, 107734222, 107745909, 107746317, nme3, 107757730; adenylate/nucleoside-diphosphate kinase: ak9.
3. UTP => CTP. ATP + UTP + Ammonia <=> ADP + Orthophosphate + CTP (R00571, EC 6.3.4.2). Catalysed by CTP synthase: ctps1b (107705707), 107708718, 107732910, 107755982. Alternatively: ATP + UTP + L-Glutamine + H2O <=> ADP + Orthophosphate + CTP + L-Glutamate (R00573, EC 6.3.4.2). Catalysed by CTP synthase: ctps1b, 107708718, 107732910, 107755982.
4. CTP <=> CDP. ATP + CDP <=> ADP + CTP (R00570, EC 2.7.4.6). Catalysed by nucleoside-diphosphate kinase: 107715653, 107718576, nme6, 107727143, nme7, 107732015, 107734222, 107745909, 107746317, nme3, 107757730; adenylate/nucleoside-diphosphate kinase: ak9.

C1-unit interconversion, eukaryotes (module M00141, complete in this genome)
1. Tetrahydrofolate => 5,10-Methylenetetrahydrofolate. 5,10-Methylenetetrahydrofolate + Glycine + H2O <=> Tetrahydrofolate + L-Serine (R00945, EC 2.1.2.1). Catalysed by glycine hydroxymethyltransferase: 107720052, shmt2 (107734591), shmt1 (107737723), shmt2 (107758195).
2. 5,10-Methylenetetrahydrofolate <=> 5,10-Methenyltetrahydrofolate. 5,10-Methylenetetrahydrofolate + NADP+ <=> 5,10-Methenyltetrahydrofolate + NADPH (R01220, EC 1.5.1.5). Catalysed by methylenetetrahydrofolate dehydrogenase (NADP+) / methenyltetrahydrofolate cyclohydrolase / formyltetrahydrofolate synthetase: 107711662, 107719198, 107721369, 107728958. Alternatively: 5,10-Methylenetetrahydrofolate + NAD+ <=> 5,10-Methenyltetrahydrofolate + NADH (R01218, EC 1.5.1.15). Catalysed by methylenetetrahydrofolate dehydrogenase(NAD+) / 5,10-methenyltetrahydrofolate cyclohydrolase: 107711902, 107728122, 107738998, mthfd2 (107739986).
3. 5,10-Methenyltetrahydrofolate <=> 10-Formyltetrahydrofolate. 5,10-Methenyltetrahydrofolate + H2O <=> 10-Formyltetrahydrofolate + H+ (R01655, EC 3.5.4.9). Catalysed by methylenetetrahydrofolate dehydrogenase (NADP+) / methenyltetrahydrofolate cyclohydrolase / formyltetrahydrofolate synthetase: 107711662, 107719198, 107721369, 107728958; methylenetetrahydrofolate dehydrogenase(NAD+) / 5,10-methenyltetrahydrofolate cyclohydrolase: 107711902, 107728122, 107738998, mthfd2.
4. 10-Formyltetrahydrofolate => Tetrahydrofolate. Tetrahydrofolate + Formate + ATP <=> ADP + Orthophosphate + 10-Formyltetrahydrofolate (R00943, EC 6.3.4.3). Catalysed by methylenetetrahydrofolate dehydrogenase (NADP+) / methenyltetrahydrofolate cyclohydrolase / formyltetrahydrofolate synthetase: 107711662, 107719198, 107721369, 107728958; monofunctional C1-tetrahydrofolate synthase, mitochondrial: 107711640, 107721348.

Coenzyme A biosynthesis, pantothenate => CoA (module M00120, complete in this genome)
1. Pantothenate => D-4'-Phosphopantothenate. ATP + Pantothenate <=> ADP + D-4'-Phosphopantothenate (R03018, EC 2.7.1.33). Catalysed by type II pantothenate kinase: pank2 (107708483), 107715956, 107733768, 107744543, 107753437, 107758439.
2. D-4'-Phosphopantothenate => (R)-4'-Phosphopantothenoyl-L-cysteine. ATP + D-4'-Phosphopantothenate + L-Cysteine <=> AMP + Diphosphate + (R)-4'-Phosphopantothenoyl-L-cysteine (R04230, EC 6.3.2.51). Catalysed by phosphopantothenate---cysteine ligase (ATP): 107749447.
3. (R)-4'-Phosphopantothenoyl-L-cysteine => Pantetheine 4'-phosphate. (R)-4'-Phosphopantothenoyl-L-cysteine <=> Pantetheine 4'-phosphate + CO2 (R03269, EC 4.1.1.36). Catalysed by phosphopantothenoylcysteine decarboxylase: 107738727, 107742893.
4. Pantetheine 4'-phosphate => Dephospho-CoA. ATP + Pantetheine 4'-phosphate <=> Diphosphate + Dephospho-CoA (R03035, EC 2.7.7.3). Catalysed by phosphopantetheine adenylyltransferase / dephospho-CoA kinase: 107718069, coasy (107732065).
5. Dephospho-CoA => CoA. ATP + Dephospho-CoA <=> ADP + CoA (R00130, EC 2.7.1.24). Catalysed by dephospho-CoA kinase: 107717668, 107747896; phosphopantetheine adenylyltransferase / dephospho-CoA kinase: 107718069, coasy.

Molybdenum cofactor biosynthesis, GTP => molybdenum cofactor (module M00880, complete in this genome)
1. GTP => (8S)-3',8-Cyclo-7,8-dihydroguanosine 5'-triphosphate. GTP + S-Adenosyl-L-methionine + Reduced acceptor <=> (8S)-3',8-Cyclo-7,8-dihydroguanosine 5'-triphosphate + 5'-Deoxyadenosine + L-Methionine + Acceptor (R09394, EC 4.1.99.22). Catalysed by GTP 3',8-cyclase / cyclic pyranopterin monophosphate synthase: 107726081, 107737442.
2. (8S)-3',8-Cyclo-7,8-dihydroguanosine 5'-triphosphate => Precursor Z. (8S)-3',8-Cyclo-7,8-dihydroguanosine 5'-triphosphate + H2O <=> Precursor Z + Diphosphate (R11372, EC 4.6.1.17). Catalysed by GTP 3',8-cyclase / cyclic pyranopterin monophosphate synthase: 107726081, 107737442.
3. Precursor Z => Molybdopterin. Precursor Z + 2 Thiocarboxy-[sulfur-carrier protein] <=> Molybdopterin + 2 Sulfur-carrier protein (R09395, EC 2.8.1.12). Catalysed by molybdopterin synthase catalytic subunit: 107744090.
4. Molybdopterin => Adenylated molybdopterin. ATP + Molybdopterin <=> Diphosphate + Adenylated molybdopterin (R09726, EC 2.7.7.75). Catalysed by gephyrin: 107726697, 107730782, 107733155, gphna (107752769).
5. Adenylated molybdopterin => Molybdoenzyme molybdenum cofactor. Adenylated molybdopterin + Molybdate <=> Molybdoenzyme molybdenum cofactor + AMP + H2O (R09735, EC 2.10.1.1). Catalysed by gephyrin: 107726697, 107730782, 107733155, gphna.

Lipoic acid biosynthesis, animals and bacteria, octanoyl-ACP => dihydrolipoyl-H => dihydrolipoyl-E2 (module M00883, complete in this genome)
1. Octanoyl-[acp] => [Glycine cleavage system H]-N6-octanoyl-L-lysine. Octanoyl-[acp] + Glycine cleavage system H <=> [Glycine cleavage system H]-N6-octanoyl-L-lysine + Acyl-carrier protein (R12428, EC 2.3.1.181). Catalysed by lipoyl(octanoyl) transferase 2: 107720748, lipt2 (107755141).
2. [Glycine cleavage system H]-N6-octanoyl-L-lysine => Dihydrolipoylprotein. [Glycine cleavage system H]-N6-octanoyl-L-lysine + [Fe-S] cluster scaffold protein carrying a [4Fe-4S]2+ cluster + 2 S-Adenosyl-L-methionine + 2 Reduced [2Fe-2S] ferredoxin + 8 H+ <=> Dihydrolipoylprotein + [Fe-S] cluster scaffold protein + 2 Hydrogen sulfide + 4 Fe2+ + 2 L-Methionine + 2 5'-Deoxyadenosine + 2 Oxidized [2Fe-2S] ferredoxin (R12424, EC 2.8.1.8). Catalysed by lipoyl synthase: lias (107709444).
3. Dihydrolipoylprotein => Enzyme N6-(dihydrolipoyl)lysine. Dihydrolipoylprotein + Lipoyl-carrier protein E2 <=> Glycine cleavage system H + Enzyme N6-(dihydrolipoyl)lysine (R12432, EC 2.3.1.204). Catalysed by lipoyltransferase 1: 107712244, 107715555, 107718931.

NAD biosynthesis, tryptophan => quinolinate => NAD (module M00912, partly present)
1. L-Tryptophan => L-Formylkynurenine. L-Tryptophan + Oxygen <=> L-Formylkynurenine (R00678, EC 1.13.11.11, 1.13.11.52). Catalysed by tryptophan 2,3-dioxygenase: 107715811, 107718213, 107723833, 107740127; indoleamine 2,3-dioxygenase: ido1 (107710826), 107718947.
2. L-Formylkynurenine => L-Kynurenine. L-Formylkynurenine + H2O <=> Formate + L-Kynurenine (R01959, EC 3.5.1.9). Catalysed by arylformamidase: afmid (107713249).
3. L-Kynurenine => 3-Hydroxy-L-kynurenine. L-Kynurenine + Oxygen + NADPH + H+ <=> 3-Hydroxy-L-kynurenine + NADP+ + H2O (R01960, EC 1.14.13.9). Catalysed by kynurenine 3-monooxygenase: kmo (107747289).
4. 3-Hydroxy-L-kynurenine => 3-Hydroxyanthranilate. 3-Hydroxy-L-kynurenine + H2O <=> 3-Hydroxyanthranilate + L-Alanine (R02668, EC 3.7.1.3). Catalysed by kynureninase: 107705904, 107706688.
5. 3-Hydroxyanthranilate => 2-Amino-3-carboxymuconate semialdehyde. 3-Hydroxyanthranilate + Oxygen <=> 2-Amino-3-carboxymuconate semialdehyde (R02665, EC 1.13.11.6). Catalysed by 3-hydroxyanthranilate 3,4-dioxygenase: 107707146, 107727361.
6. 2-Amino-3-carboxymuconate semialdehyde => Quinolinate. Quinolinate + H2O <=> 2-Amino-3-carboxymuconate semialdehyde (R04293). Non-enzymatic.
7. Quinolinate => Nicotinate D-ribonucleotide. Reaction R03348. No gene is listed for this step.
8. Nicotinate D-ribonucleotide => Deamino-NAD+. ATP + Nicotinate D-ribonucleotide <=> Diphosphate + Deamino-NAD+ (R03005, EC 2.7.7.1, 2.7.7.18). Catalysed by nicotinamide mononucleotide adenylyltransferase: 107706336, nmnat1 (107708835), 107722048, nmnat2 (107726918), nmnat3 (107738118).
9. Deamino-NAD+ => NAD+. ATP + Deamino-NAD+ + L-Glutamine + H2O <=> AMP + Diphosphate + NAD+ + L-Glutamate (R00257, EC 6.3.5.1). Catalysed by NAD+ synthase (glutamine-hydrolysing): 107727102, 107730094.

Ascorbate biosynthesis, animals, glucose-1P => ascorbate (module M00129, partly present)
1. D-Glucose 1-phosphate => UDP-glucose. UTP + D-Glucose 1-phosphate <=> Diphosphate + UDP-glucose (R00289, EC 2.7.7.9). Catalysed by UTP--glucose-1-phosphate uridylyltransferase: 107715973, 107744672, ugp2a (107757023).
2. UDP-glucose => UDP-glucuronate. UDP-glucose + H2O + 2 NAD+ <=> UDP-glucuronate + 2 NADH + 2 H+ (R00286, EC 1.1.1.22). Catalysed by UDPglucose 6-dehydrogenase: ugdh (107709472), 107757604.
3. UDP-glucuronate => beta-D-Glucuronoside. UDP-glucuronate + ROH <=> UDP + beta-D-Glucuronoside (R01383, EC 2.4.1.17). Catalysed by glucuronosyltransferase: 107709391, 107714140, 107720327, ugt5d1 (107720577), 107723313, 107725071, 107725113, 107728043, 107728060, 107732349, 107737220, 107738533, 107739983, 107742408, 107751125, ugt5g1 (107753960), 107755303.
4. beta-D-Glucuronoside => D-Glucuronate. H2O + beta-D-Glucuronoside <=> D-Glucuronate + Alcohol (R01478, EC 3.2.1.31). Catalysed by beta-glucuronidase: 107719352, 107734369.
5. D-Glucuronate => L-Gulonate. L-Gulonate + NADP+ <=> D-Glucuronate + NADPH + H+ (R01481, EC 1.1.1.2). Catalysed by alcohol dehydrogenase (NADP+): akr1a1a (107708643), 107725198, 107731642.
6. L-Gulonate => L-Gulono-1,4-lactone. L-Gulono-1,4-lactone + H2O <=> L-Gulonate (R02933, EC 3.1.1.17). Catalysed by gluconolactonase: 107705518, rgn (107706673).
7. L-Gulono-1,4-lactone => Ascorbate. Reaction R03184 then R00647 or R10053. No gene is listed for this step.

De novo pyrimidine biosynthesis, glutamine (+ PRPP) => UMP (module M00051, partly present)
1. L-Glutamine => Carbamoyl phosphate. 2 ATP + L-Glutamine + HCO3- + H2O <=> 2 ADP + Orthophosphate + L-Glutamate + Carbamoyl phosphate (R00575, EC 6.3.5.5). Catalysed by carbamoyl-phosphate synthase / aspartate carbamoyltransferase / dihydroorotase: cad (107727603).
2. Carbamoyl phosphate => N-Carbamoyl-L-aspartate. Carbamoyl phosphate + L-Aspartate <=> Orthophosphate + N-Carbamoyl-L-aspartate (R01397, EC 2.1.3.2). Catalysed by carbamoyl-phosphate synthase / aspartate carbamoyltransferase / dihydroorotase: cad.
3. N-Carbamoyl-L-aspartate => (S)-Dihydroorotate. (S)-Dihydroorotate + H2O <=> N-Carbamoyl-L-aspartate (R01993, EC 3.5.2.3). Catalysed by carbamoyl-phosphate synthase / aspartate carbamoyltransferase / dihydroorotase: cad.
4. (S)-Dihydroorotate => Orotate. (S)-Dihydroorotate + Quinone <=> Orotate + Hydroquinone (R01868, EC 1.3.5.2). Catalysed by dihydroorotate dehydrogenase: dhodh (107730177).
5. Orotate + 5-Phospho-alpha-D-ribose 1-diphosphate => Orotidine 5'-phosphate. Orotidine 5'-phosphate + Diphosphate <=> Orotate + 5-Phospho-alpha-D-ribose 1-diphosphate (R01870, EC 2.4.2.10). Catalysed by uridine monophosphate synthetase: umps (107749872).
6. Orotidine 5'-phosphate => UMP. Orotidine 5'-phosphate <=> UMP + CO2 (R00965, EC 4.1.1.23). Catalysed by uridine monophosphate synthetase: umps.

Heme biosynthesis, bacteria, glutamyl-tRNA => coproporphyrin III => heme (module M00926, partly present)
1. L-Glutamyl-tRNA(Glu) => (S)-4-Amino-5-oxopentanoate. Reaction R04109. No gene is listed for this step.
2. (S)-4-Amino-5-oxopentanoate => 5-Aminolevulinate. Reaction R02272. No gene is listed for this step.
3. 5-Aminolevulinate => Porphobilinogen. Reaction R00036 (alad, 107746479), as in step 2 of module M00868.
4. Porphobilinogen => Hydroxymethylbilane. Reaction R00084 (107717875, 107718294, 107722788, hmbsb), as in step 3 of module M00868.
5. Hydroxymethylbilane => Uroporphyrinogen III. Reaction R03165 (uros), as in step 4 of module M00868.
6. Uroporphyrinogen III => Coproporphyrinogen III. Reaction R03197 (107714848, urod), as in step 5 of module M00868.
7. Coproporphyrinogen III => Coproporphyrin III. Coproporphyrinogen III + 3 Oxygen <=> Coproporphyrin III + 3 Hydrogen peroxide (R04178, EC 1.3.3.15). Catalysed by protoporphyrinogen/coproporphyrinogen III oxidase: ppox.
8. Coproporphyrin III => Fe-coproporphyrin III. Fe-coproporphyrin III + 2 H+ <=> Coproporphyrin III + Fe2+ (R11329, EC 4.99.1.9). Catalysed by protoporphyrin/coproporphyrin ferrochelatase: fech.
9. Fe-coproporphyrin III => Heme. Reaction R11522. No gene is listed for this step.

NAD biosynthesis, aspartate => quinolinate => NAD (module M00115, partly present)
1. L-Aspartate => Iminoaspartate. L-Aspartate + NAD+ <=> Iminoaspartate + NADH + H+ (R07410, EC 1.4.1.21). Catalysed by aspartate dehydrogenase: 107731187, 107736706, aspdh (107754162). Alternatively: L-Aspartate + NADP+ <=> Iminoaspartate + NADPH + H+ (R07407, EC 1.4.1.21). Catalysed by aspartate dehydrogenase: 107731187, 107736706, aspdh.
2. Iminoaspartate => Quinolinate. Reaction R04292. No gene is listed for this step.
3. Quinolinate => Nicotinate D-ribonucleotide. Reaction R03348. No gene is listed for this step.
4. Nicotinate D-ribonucleotide => Deamino-NAD+. Reaction R03005 (107706336, nmnat1, 107722048, nmnat2, nmnat3), as in step 8 of module M00912.
5. Deamino-NAD+ => NAD+. Reaction R00257 (107727102, 107730094), as in step 9 of module M00912.

Lipoic acid biosynthesis, plants and bacteria, octanoyl-ACP => dihydrolipoyl-E2/H (module M00881, partly present)
1. Octanoyl-[acp] => [Lipoyl-carrier protein E2]-N6-octanoyl-L-lysine. Octanoyl-[acp] + Lipoyl-carrier protein E2 <=> [Lipoyl-carrier protein E2]-N6-octanoyl-L-lysine + Acyl-carrier protein (R12427, EC 2.3.1.181). Catalysed by lipoyltransferase 1: 107712244, 107715555, 107718931.
2. [Lipoyl-carrier protein E2]-N6-octanoyl-L-lysine => Enzyme N6-(dihydrolipoyl)lysine. [Lipoyl-carrier protein E2]-N6-octanoyl-L-lysine + [Fe-S] cluster scaffold protein carrying a [4Fe-4S]2+ cluster + 2 S-Adenosyl-L-methionine + 2 Reduced [2Fe-2S] ferredoxin + 8 H+ <=> Enzyme N6-(dihydrolipoyl)lysine + [Fe-S] cluster scaffold protein + 2 Hydrogen sulfide + 4 Fe2+ + 2 L-Methionine + 2 5'-Deoxyadenosine + 2 Oxidized [2Fe-2S] ferredoxin (R12423, EC 2.8.1.8). Catalysed by lipoyl synthase: lias.
3. From the substrate of step 1: Octanoyl-[acp] => [Glycine cleavage system H]-N6-octanoyl-L-lysine. Reaction R12428 (107720748, lipt2), as in step 1 of module M00883.
4. [Glycine cleavage system H]-N6-octanoyl-L-lysine => Dihydrolipoylprotein. Reaction R12424 (lias), as in step 2 of module M00883.

Glutathione biosynthesis, glutamate => glutathione (module M00118, partly present)
1. L-Glutamate => gamma-L-Glutamyl-L-cysteine. ATP + L-Glutamate + L-Cysteine <=> ADP + Orthophosphate + gamma-L-Glutamyl-L-cysteine (R00894, EC 6.3.2.2). Catalysed by glutamate---cysteine ligase catalytic subunit: 107712340, 107751313.
2. gamma-L-Glutamyl-L-cysteine => Glutathione. ATP + gamma-L-Glutamyl-L-cysteine + Glycine <=> ADP + Orthophosphate + Glutathione (R00497, EC 6.3.2.3). Catalysed by glutathione synthase: gss (107724199).

Further reactions
L-Glutamate => L-Glutamyl-tRNA(Glu). tRNA(Glu) + L-Glutamate + ATP <=> L-Glutamyl-tRNA(Glu) + Diphosphate + AMP (R05578, EC 6.1.1.17). Catalysed by glutamyl-tRNA synthetase: ears2 (107758211); bifunctional glutamyl/prolyl-tRNA synthetase: 107732550, 107752698.
Malonyl-[acp] methyl ester => 3-Ketoglutaryl-[acp] methyl ester. Malonyl-[acp] methyl ester + Malonyl-[acyl-carrier protein] <=> 3-Ketoglutaryl-[acp] methyl ester + CO2 + Acyl-carrier protein (R10115, EC 2.3.1.179). Catalysed by 3-oxoacyl-[acyl-carrier-protein] synthase II: oxsm (107751675).
Glutaryl-[acp] methyl ester => 3-Ketopimeloyl-[acp] methyl ester. Glutaryl-[acp] methyl ester + Malonyl-[acyl-carrier protein] <=> 3-Ketopimeloyl-[acp] methyl ester + CO2 + Acyl-carrier protein (R10119, EC 2.3.1.179). Catalysed by 3-oxoacyl-[acyl-carrier-protein] synthase II: oxsm.
Riboflavin => FMN. ATP + Riboflavin <=> ADP + FMN (R00549, EC 2.7.1.26). Catalysed by riboflavin kinase: 107723557, 107740987.
FMN => FAD. ATP + FMN <=> Diphosphate + FAD (R00161, EC 2.7.7.2). Catalysed by FAD synthetase: flad1 (107714689), 107723534.
5-Methoxy-2-methyl-3-(all-trans-polyprenyl)benzene-1,4-diol => 3-Demethylubiquinol. 5-Methoxy-2-methyl-3-(all-trans-polyprenyl)benzene-1,4-diol + Reduced acceptor + Oxygen <=> 3-Demethylubiquinol + Acceptor + H2O (R12067, EC 1.14.99.60). Catalysed by 3-demethoxyubiquinol 3-hydroxylase: 107705527, 107729533, 107740598.
Cob(II)yrinate a,c diamide => Adenosyl cobyrinate a,c diamide. 2 ATP + 2 Cob(II)yrinate a,c diamide + [Reduced NADPH---hemoprotein reductase] <=> 2 Triphosphate + 2 Adenosyl cobyrinate a,c diamide + [Oxidized NADPH---hemoprotein reductase] (R12184, EC 2.5.1.17). Catalysed by cob(I)alamin adenosyltransferase: 107741242, 107752154.
D-Fructose 6-phosphate => D-Mannose 6-phosphate. D-Mannose 6-phosphate <=> D-Fructose 6-phosphate (R00772, EC 5.3.1.8). Catalysed by mannose-6-phosphate isomerase: mpi (107724648), 107745564.
D-Mannose 6-phosphate <=> D-Mannose 1-phosphate (R01818, EC 5.4.2.8). Catalysed by phosphomannomutase: pmm2 (107722953), 107734797, pmm1 (107745519).
D-Mannose 1-phosphate => GDP-mannose. GTP + D-Mannose 1-phosphate <=> Diphosphate + GDP-mannose (R00885, EC 2.7.7.13). Catalysed by mannose-1-phosphate guanylyltransferase: 107705513, 107705514, gmppb (107706274), gmppab (107748550), gmppaa (107749867).
Dihydropteroate => Dihydrofolate. ATP + Dihydropteroate + L-Glutamate <=> ADP + Orthophosphate + Dihydrofolate (R02237, EC 6.3.2.17). Catalysed by folylpolyglutamate synthase: 107720889, 107752942.
Dihydrofolate <=> Tetrahydrofolate. Tetrahydrofolate + NAD+ <=> Dihydrofolate + NADH + H+ (R00936, EC 1.5.1.3). Catalysed by dihydrofolate reductase: 107740349, 107744483, dhfr (107752510).
Dihydrofolate <=> Tetrahydrofolate. Tetrahydrofolate + NADP+ <=> Dihydrofolate + NADPH + H+ (R00939, EC 1.5.1.3). Catalysed by dihydrofolate reductase: 107740349, 107744483, dhfr.
2-Oxo-3-hydroxy-4-phosphobutanoate <=> O-Phospho-4-hydroxy-L-threonine. O-Phospho-4-hydroxy-L-threonine + 2-Oxoglutarate <=> 2-Oxo-3-hydroxy-4-phosphobutanoate + L-Glutamate (R05085, EC 2.6.1.52). Catalysed by phosphoserine aminotransferase: psat1 (107728369).
Pyridoxine phosphate => Pyridoxal phosphate. Pyridoxine phosphate + Oxygen <=> Hydrogen peroxide + Pyridoxal phosphate (R00278, EC 1.4.3.5). Catalysed by pyridoxamine 5'-phosphate oxidase: 107743793, 107754092.
Thiamin monophosphate => Thiamine. Thiamin monophosphate + H2O <=> Thiamine + Orthophosphate (R02135, EC 3.1.3.1). Catalysed by alkaline phosphatase: 107720730, 107727752, alpi.2 (107732652), alpi.1 (107732682), alp3 (107733389), alpl (107749423).
Thiamine => Thiamin diphosphate. ATP + Thiamine <=> AMP + Thiamin diphosphate (R00619, EC 2.7.6.2). Catalysed by thiamine pyrophosphokinase: tpk1 (107727234), 107758288.
L-Valine <=> 3-Methyl-2-oxobutanoic acid. L-Valine + 2-Oxoglutarate <=> 3-Methyl-2-oxobutanoic acid + L-Glutamate (R01214, EC 2.6.1.42). Catalysed by branched-chain amino acid aminotransferase: 107725514, 107729480, bcat1 (107744911).
3-Aminopropanal => beta-Alanine. 3-Aminopropanal + NAD+ + H2O <=> beta-Alanine + NADH + H+ (R00904, EC 1.2.1.3). Catalysed by aldehyde dehydrogenase (NAD+): 107713209, 107717251, 107728351, aldh3a2a (107729125), 107729490, aldh16a1 (107730774), 107731974, 107740012.
7,8-Dihydroneopterin 3'-triphosphate => 7,8-Dihydroneopterin. 7,8-Dihydroneopterin 3'-triphosphate + 3 H2O <=> 7,8-Dihydroneopterin + 3 Orthophosphate (R04620, EC 3.1.3.1). Catalysed by alkaline phosphatase: 107720730, 107727752, alpi.2, alpi.1, alp3, alpl.
Phylloquinol => Vitamin K1 epoxide. Gla protein + Vitamin K1 epoxide + H2O <=> Gla protein precursor + Phylloquinol + CO2 + Oxygen (R05144, EC 4.1.1.90). Catalysed by vitamin K-dependent gamma-carboxylase: 107713363, 107744113.
Vitamin K1 epoxide => Phylloquinone. Phylloquinone + Oxidized dithiothreitol + H2O <=> Vitamin K1 epoxide + Dithiothreitol (R03511, EC 1.17.4.4). Catalysed by vitamin-K-epoxide reductase (warfarin-sensitive): 107719344, 107719575, 107734370.
Phylloquinone => Phylloquinol. Phylloquinone + NADH + H+ <=> Phylloquinol + NAD+ (R03816, EC 1.6.5.2). Catalysed by NAD(P)H dehydrogenase (quinone): 107725238, nqo1 (107730144), 107739951.
Heme => Heme O. Heme + H2O + trans,trans-Farnesyl diphosphate <=> Heme O + Diphosphate (R07411, EC 2.5.1.141). Catalysed by heme o synthase: 107753249.
Heme O => Heme A. Heme O + H2O + 2 Acceptor <=> Heme A + 2 Reduced acceptor (R07412, EC 1.17.99.9). Catalysed by heme a synthase: 107753717, 107758569.
GTP => 7,8-Dihydroneopterin 3'-triphosphate. GTP + H2O <=> 7,8-Dihydroneopterin 3'-triphosphate + Formate (R00424, EC 3.5.4.16). Catalysed by GTP cyclohydrolase IA: 107723641, 107728713, 107751761.
7,8-Dihydroneopterin 3'-triphosphate => 6-Pyruvoyltetrahydropterin. 7,8-Dihydroneopterin 3'-triphosphate <=> 6-Pyruvoyltetrahydropterin + Triphosphate (R04286, EC 4.2.3.12). Catalysed by 6-pyruvoyltetrahydropterin/6-carboxytetrahydropterin synthase: pts (107736111), 107742600.
6-Pyruvoyltetrahydropterin => Tetrahydrobiopterin. Tetrahydrobiopterin + 2 NADP+ <=> 6-Pyruvoyltetrahydropterin + 2 NADPH + 2 H+ (R08208, EC 1.1.1.153). Catalysed by sepiapterin reductase: sprb (107712600), 107726883, spra (107745331).
Menaquinol => 2,3-Epoxymenaquinone. 2,3-Epoxymenaquinone + Gla protein + H2O <=> Menaquinol + Gla protein precursor + CO2 + Oxygen (R09991, EC 4.1.1.90). Catalysed by vitamin K-dependent gamma-carboxylase: 107713363, 107744113.
2,3-Epoxymenaquinone => Menaquinone. 2,3-Epoxymenaquinone + Dithiothreitol <=> Menaquinone + Oxidized dithiothreitol + H2O (R09992, EC 1.17.4.4). Catalysed by vitamin-K-epoxide reductase (warfarin-sensitive): 107719344, 107719575, 107734370.
Menaquinone => Menaquinol. Menaquinone + H+ + NADH <=> Menaquinol + NAD+ (R02964, EC 1.6.5.2). Catalysed by NAD(P)H dehydrogenase (quinone): 107725238, nqo1, 107739951.
NAD+ => NADP+. ATP + NAD+ <=> ADP + NADP+ (R00104, EC 2.7.1.23). Catalysed by NAD+ kinase: 107706390, 107706431, nadka (107706542), nadk2 (107718977), 107738176, 107757059.
Dihydrofolate <=> Folate. Dihydrofolate + NAD+ <=> Folate + NADH + H+ (R02235, EC 1.5.1.3). Catalysed by dihydrofolate reductase: 107740349, 107744483, dhfr.
Folate => Tetrahydrofolate. Tetrahydrofolate + 2 NAD+ <=> Folate + 2 NADH + 2 H+ (R00937, EC 1.5.1.3). Catalysed by dihydrofolate reductase: 107740349, 107744483, dhfr.
Tetrahydrofolate <=> THF-L-glutamate. ATP + Tetrahydrofolate + L-Glutamate <=> ADP + Orthophosphate + THF-L-glutamate (R00942, EC 6.3.2.17). Catalysed by folylpolyglutamate synthase: 107720889, 107752942.
Folate => Tetrahydrofolate. Tetrahydrofolate + 2 NADP+ <=> Folate + 2 NADPH + 2 H+ (R00940, EC 1.5.1.3). Catalysed by dihydrofolate reductase: 107740349, 107744483, dhfr.
Dihydrofolate <=> Folate. Dihydrofolate + NADP+ <=> Folate + NADPH + H+ (R02236, EC 1.5.1.3). Catalysed by dihydrofolate reductase: 107740349, 107744483, dhfr.
Enzyme N6-(dihydrolipoyl)lysine <=> Enzyme N6-(lipoyl)lysine. Enzyme N6-(dihydrolipoyl)lysine + NAD+ <=> Enzyme N6-(lipoyl)lysine + NADH + H+ (R07618, EC 1.8.1.4). Catalysed by dihydrolipoyl dehydrogenase: dld (107752310), 107757756.
beta-Carotene => Retinal. beta-Carotene + Oxygen <=> 2 Retinal (R00032, EC 1.13.11.63). Catalysed by beta-carotene 15,15'-dioxygenase: 107727089, 107727092, 107730091.
Pyridoxal <=> Pyridoxal phosphate. Pyridoxal phosphate + H2O <=> Pyridoxal + Orthophosphate (R00173, EC 3.1.3.74). Catalysed by pyridoxal phosphatase: 107733290, 107751583; pyridoxal phosphate phosphatase PHOSPHO2: 107709083, 107746632.
Pyridoxal <=> Pyridoxal phosphate. ATP + Pyridoxal <=> ADP + Pyridoxal phosphate (R00174, EC 2.7.1.35). Catalysed by pyridoxine kinase: 107713718, 107718319, 107746277.
L-Methionine => S-Adenosyl-L-methionine. Orthophosphate + Diphosphate + S-Adenosyl-L-methionine <=> ATP + L-Methionine + H2O (R00177, EC 2.5.1.6). Catalysed by S-adenosylmethionine synthetase: 107708460, 107713361, 107722750, mat2al (107732036), 107733750, 107739995, 107744110, 107749920, 107756808.
Nicotinate => Nicotinate D-ribonucleotide. Nicotinate D-ribonucleotide + Diphosphate + ADP + Orthophosphate <=> Nicotinate + 5-Phospho-alpha-D-ribose 1-diphosphate + ATP + H2O + H+ (R01724, EC 6.3.4.21). Catalysed by nicotinate phosphoribosyltransferase: 107728101, naprt (107739167).
Cob(I)alamin => Cobamide coenzyme. ATP + Cob(I)alamin <=> Triphosphate + Cobamide coenzyme (R01492, EC 2.5.1.17). Catalysed by cob(I)alamin adenosyltransferase: 107741242, 107752154.
Pyridoxine <=> Pyridoxine phosphate. ATP + Pyridoxine <=> ADP + Pyridoxine phosphate (R01909, EC 2.7.1.35). Catalysed by pyridoxine kinase: 107713718, 107718319, 107746277.
Pyridoxine <=> Pyridoxine phosphate. Pyridoxine + Orthophosphate <=> Pyridoxine phosphate + H2O (R01911, EC 3.1.3.74). Catalysed by pyridoxal phosphatase: 107733290, 107751583; pyridoxal phosphate phosphatase PHOSPHO2: 107709083, 107746632.
Retinol <=> Retinal. Retinol + NAD+ <=> Retinal + NADH + H+ (R02124, EC 1.1.1.105). Catalysed by all-trans-retinol dehydrogenase (NAD+): 107711413, 107727604, sdr16c5b (107730129).
3-(4-Hydroxyphenyl)pyruvate => Homogentisate. 3-(4-Hydroxyphenyl)pyruvate + Oxygen <=> Homogentisate + CO2 (R02521, EC 1.13.11.27). Catalysed by 4-hydroxyphenylpyruvate dioxygenase: 107723232, hpda (107734349).
L-Cysteine => [Enzyme]-S-sulfanylcysteine. [Enzyme]-cysteine + L-Cysteine <=> [Enzyme]-S-sulfanylcysteine + L-Alanine (R07460, EC 2.8.1.7). Catalysed by cysteine desulfurase: 107727180, 107727777, 107736466.
Retinol <=> Retinal. Retinol + NADP+ <=> Retinal + NADPH + H+ (R08379, EC 1.1.1.300). Catalysed by short-chain dehydrogenase/reductase 3: 107712670, 107727813, 107737702, 107749419; retinol dehydrogenase 12: 107705384, crdh (107706178), 107712786, 107724212, 107727205, 107727210, rdh12l (107732076), 107732574, 107736172, 107741416, 107746919, 107756193, 107758290.
7,8-Dihydrobiopterin => Tetrahydrobiopterin. Tetrahydrobiopterin + NADP+ <=> 7,8-Dihydrobiopterin + NADPH + H+ (R11765, EC 1.5.1.3). Catalysed by dihydrofolate reductase: 107740349, 107744483, dhfr.
THF-polyglutamate <=> THF-polyglutamate. ATP + THF-polyglutamate(n) + L-Glutamate <=> ADP + Orthophosphate + THF-polyglutamate(n+1) (R04241, EC 6.3.2.17). Catalysed by folylpolyglutamate synthase: 107720889, 107752942.
THF-polyglutamate => Tetrahydrofolate. THF-polyglutamate + (n-1) H2O <=> Tetrahydrofolate + (n-1) L-Glutamate (R04242, EC 3.4.19.9). Catalysed by gamma-glutamyl hydrolase: 107712179, 107718463, gghl (107721078), ggh (107730126), 107731608, 107747801.

Modules complete in this genome
Ubiquinone biosynthesis, eukaryotes, 4-hydroxybenzoate + polyprenyl-PP => ubiquinone (M00128)
Adenine ribonucleotide biosynthesis, IMP => ADP,ATP (M00049)
Pyrimidine ribonucleotide biosynthesis, UMP => UDP/UTP,CDP/CTP (M00052)
C1-unit interconversion, eukaryotes (M00141)
Coenzyme A biosynthesis, pantothenate => CoA (M00120)
Heme biosynthesis, animals and fungi, glycine => heme (M00868)
Tetrahydrobiopterin biosynthesis, GTP => BH4 (M00842)
Lipoic acid biosynthesis, eukaryotes, octanoyl-ACP => dihydrolipoyl-H (M00882)
Lipoic acid biosynthesis, animals and bacteria, octanoyl-ACP => dihydrolipoyl-H => dihydrolipoyl-E2 (M00883)
Molybdenum cofactor biosynthesis, GTP => molybdenum cofactor (M00880)
